Valine, leucine, and isoleucine metabolism in Mycobacterium tuberculosis H37Rv
Subsystem of AGORA2 Mycobacterium tuberculosis H37Rv, a genome-scale metabolic model of Mycobacterium tuberculosis H37Rv, version 2.01. It holds 41 reactions and 63 genes.
Reactions are grouped by the subsystem they have in other AGORA2 strains.

reaction | equation | compartment | EC | gene rule | PMID
(R)-2,3-Dihydroxy-3-methylpentanoate:NADP+ oxidoreductase | (R)-2,3-Dihydroxy-3-methylpentanoate + Nicotinamide adenine dinucleotide phosphate <-> (R)-3-Hydroxy-3-methyl-2-oxopentanoate + proton + Nicotinamide adenine dinucleotide phosphate - reduced | cytoplasm | 1.1.1.86 | Mycobacterium_tuberculosis_H37Rv.RAST.CDS.3294 | -
(S)-2-Aceto-2-hydroxybutanoate isomerase | (S)-2-Aceto-2-hydroxybutanoate <-> (R)-3-Hydroxy-3-methyl-2-oxopentanoate | cytoplasm | 1.1.1.86, 5.4.99.3 | Mycobacterium_tuberculosis_H37Rv.RAST.CDS.3294 | -
(S)-2-methylbutanoyl-CoA:enzyme N6-(dihydrolipoyl)lysine S-(2-methylbutanoyl)transferase | 2-methylbutanoyl-CoA(4-) + dihydrolipoamide <-> S-(2-Methylbutanoyl)-dihydrolipoamide + Coenzyme A | cytoplasm | 2.3.1.168 | Mycobacterium_tuberculosis_H37Rv.RAST.CDS.2749 or Mycobacterium_tuberculosis_H37Rv.RAST.CDS.2429 | -
3-methylbutanoyl-CoA:enzyme N6-(dihydrolipoyl)lysine | dihydrolipoamide + Isovaleryl-CoA <-> S-(2-Methylbutanoyl)-dihydrolipoamide + Coenzyme A | cytoplasm | 2.3.1.168 | Mycobacterium_tuberculosis_H37Rv.RAST.CDS.2429 or Mycobacterium_tuberculosis_H37Rv.RAST.CDS.2749 | -
LPAMMBT2 | 2-Methyl-1-hydroxybutyl-TPP + lipoamide <-> S-(2-Methylbutanoyl)-dihydrolipoamide + Thiamine diphosphate | cytoplasm | 1.2.4.4 | Mycobacterium_tuberculosis_H37Rv.RAST.CDS.2750 and Mycobacterium_tuberculosis_H37Rv.RAST.CDS.2751 | -
Branched-chain alpha-keto acid dehydrogenase, E1 component, beta subunit (EC 1.2.4.4) | 3-methyl-2-oxobutanoate + proton + Thiamine diphosphate -> 2-Methyl-1-hydroxypropyl-TPP + Carbon dioxide | cytoplasm | 1.2.4.4 | Mycobacterium_tuberculosis_H37Rv.RAST.CDS.2751 and Mycobacterium_tuberculosis_H37Rv.RAST.CDS.2750 | -
LPAMMPT | 2-Methyl-1-hydroxypropyl-TPP + lipoamide <-> S-(2-Methylpropanoyl)-dihydrolipoamide + Thiamine diphosphate | cytoplasm | 1.2.4.4 | Mycobacterium_tuberculosis_H37Rv.RAST.CDS.2751 and Mycobacterium_tuberculosis_H37Rv.RAST.CDS.2750 | -
2-methylpropanoyl-coa[c]:enzyme N6-(dihydrolipoyl)lysine | dihydrolipoamide + isobutyryl-CoA(4-) <-> S-(2-Methylpropanoyl)-dihydrolipoamide + Coenzyme A | cytoplasm | 2.3.1.168 | Mycobacterium_tuberculosis_H37Rv.RAST.CDS.2749 or Mycobacterium_tuberculosis_H37Rv.RAST.CDS.2429 | -
3 methyl 2 oxopentanoate decarboxylase | 3-methyl-2-oxopentanoate + proton + Thiamine diphosphate -> 2-Methyl-1-hydroxybutyl-TPP + Carbon dioxide | cytoplasm | 1.2.4.4 | Mycobacterium_tuberculosis_H37Rv.RAST.CDS.2751 and Mycobacterium_tuberculosis_H37Rv.RAST.CDS.2750 | -
4-methyl-2-oxopentanoate decarboxylase | 4-methyl-2-oxopentanoate + proton + Thiamine diphosphate -> 3-Methyl-1-hydroxybutyl-TPP + Carbon dioxide | cytoplasm | 1.2.4.4 | Mycobacterium_tuberculosis_H37Rv.RAST.CDS.2750 and Mycobacterium_tuberculosis_H37Rv.RAST.CDS.2751 | -
LPAMMBT | 3-Methyl-1-hydroxybutyl-TPP + lipoamide <-> S-(3-Methylbutanoyl)-dihydrolipoamide + Thiamine diphosphate | cytoplasm | 1.2.4.4 | Mycobacterium_tuberculosis_H37Rv.RAST.CDS.2751 and Mycobacterium_tuberculosis_H37Rv.RAST.CDS.2750 | -
(S)-2-Aceto-2-hydroxybutanoate pyruvate-lyase (carboxylating) | 2-Oxobutanoate + Hydroxy ethyl Thiamin diphosphate <-> (S)-2-Aceto-2-hydroxybutanoate + Thiamine diphosphate | cytoplasm | 2.2.1.6 | Mycobacterium_tuberculosis_H37Rv.RAST.CDS.3296 and Mycobacterium_tuberculosis_H37Rv.RAST.CDS.3295 | -
pyruvatethiamin diphosphate acetaldehydetransferase | proton + Pyruvate + Thiamine diphosphate -> Carbon dioxide + Hydroxy ethyl Thiamin diphosphate | cytoplasm | 2.2.1.6 | Mycobacterium_tuberculosis_H37Rv.RAST.CDS.932 or (Mycobacterium_tuberculosis_H37Rv.RAST.CDS.3295 and Mycobacterium_tuberculosis_H37Rv.RAST.CDS.3296) or Mycobacterium_tuberculosis_H37Rv.RAST.CDS.2461 | -
2-Acetolactate pyruvate-lyase (carboxylating) | (S)-2-Acetolactate + Thiamine diphosphate <-> Hydroxy ethyl Thiamin diphosphate + Pyruvate | cytoplasm | 2.2.1.6 | Mycobacterium_tuberculosis_H37Rv.RAST.CDS.3296 and Mycobacterium_tuberculosis_H37Rv.RAST.CDS.3295 | -
Valine-pyruvate aminotransferase, reversible | Pyruvate + L-valine <-> 3-methyl-2-oxobutanoate + L-alanine | cytoplasm | 2.6.1.66 | Mycobacterium_tuberculosis_H37Rv.RAST.CDS.3917 | -
3-methyl-2-oxobutanoate synthase | 3-Carboxy-3-hydroxy-4-methylpentanoate + Coenzyme A + proton <-> 3-methyl-2-oxobutanoate + Acetyl-CoA + Water | cytoplasm | 2.3.3.13, 4.1.3.12 | Mycobacterium_tuberculosis_H37Rv.RAST.CDS.4072 | -
Valine Transaminase | 2-Oxoglutarate + L-valine <-> 3-methyl-2-oxobutanoate + L-glutamate | cytoplasm | 2.6.1.42, 2.6.1.6 | Mycobacterium_tuberculosis_H37Rv.RAST.CDS.2424 | -
Isoleucine Transaminase | 2-Oxoglutarate + L-isoleucine <-> 3-methyl-2-oxopentanoate + L-glutamate | cytoplasm | 2.6.1.42 | Mycobacterium_tuberculosis_H37Rv.RAST.CDS.2424 | -
Leucine Transaminase | 2-Oxoglutarate + L-leucine <-> 4-methyl-2-oxopentanoate + L-glutamate | cytoplasm | 2.6.1.42, 2.6.1.6, 2.6.1.67 | Mycobacterium_tuberculosis_H37Rv.RAST.CDS.2424 | -
Lipoamide synthase | S-Acetyldihydrolipoamide + Thiamine diphosphate -> Hydroxy ethyl Thiamin diphosphate + lipoamide | cytoplasm | 1.2.4.1 | Mycobacterium_tuberculosis_H37Rv.RAST.CDS.2461 | -
(S)-2-methylbutanoyl-coa[c]:acceptor 2,3-oxidoreductase | 2-methylbutanoyl-CoA(4-) + Flavin adenine dinucleotide oxidized <-> 2-methylcrotonoyl-CoA(4-) + Flavin adenine dinucleotide reduced | cytoplasm | 1.3.8.1, 1.3.8.7, 1.3.99.12 | Mycobacterium_tuberculosis_H37Rv.RAST.CDS.3449 | -
3-hydroxyisobutyryl-CoA hydrolase | (S)-3-Hydroxyisobutyryl-CoA + Water -> 3-hydroxy-2-methylpropanoate + Coenzyme A + proton | cytoplasm | 3.1.2.4 | Mycobacterium_tuberculosis_H37Rv.RAST.CDS.1176 | -
3 hydroxyisobutyrate dehydrogenase | 3-hydroxy-2-methylpropanoate + Nicotinamide adenine dinucleotide -> 2-methyl-3-oxopropanoate + proton + Nicotinamide adenine dinucleotide - reduced | cytoplasm | 1.1.1.31 | Mycobacterium_tuberculosis_H37Rv.RAST.CDS.812 or Mycobacterium_tuberculosis_H37Rv.RAST.CDS.820 or Mycobacterium_tuberculosis_H37Rv.RAST.CDS.840 or Mycobacterium_tuberculosis_H37Rv.RAST.CDS.507 or Mycobacterium_tuberculosis_H37Rv.RAST.CDS.939 or Mycobacterium_tuberculosis_H37Rv.RAST.CDS.1260 | -
methylmalonate-semialdehyde dehydrogenase | 2-methyl-3-oxopropanoate + Coenzyme A + Nicotinamide adenine dinucleotide -> Carbon dioxide + Nicotinamide adenine dinucleotide - reduced + Propanoyl-CoA | cytoplasm | 1.2.1.27 | Mycobacterium_tuberculosis_H37Rv.RAST.CDS.822 | -
(S)-2-methylbutanoyl-CoA:oxygen 2,3-oxidoreductase | 2 2-methylbutanoyl-CoA(4-) + O2 -> 2 2-methylcrotonoyl-CoA(4-) + 2 Water | cytoplasm | 1.3.8.1 | Mycobacterium_tuberculosis_H37Rv.RAST.CDS.3851 or Mycobacterium_tuberculosis_H37Rv.RAST.CDS.241 or Mycobacterium_tuberculosis_H37Rv.RAST.CDS.300 or Mycobacterium_tuberculosis_H37Rv.RAST.CDS.3061 or Mycobacterium_tuberculosis_H37Rv.RAST.CDS.3606 or Mycobacterium_tuberculosis_H37Rv.RAST.CDS.953 or Mycobacterium_tuberculosis_H37Rv.RAST.CDS.2986 or Mycobacterium_tuberculosis_H37Rv.RAST.CDS.149 or Mycobacterium_tuberculosis_H37Rv.RAST.CDS.1064 or Mycobacterium_tuberculosis_H37Rv.RAST.CDS.3448 or Mycobacterium_tuberculosis_H37Rv.RAST.CDS.1836 or Mycobacterium_tuberculosis_H37Rv.RAST.CDS.821 or Mycobacterium_tuberculosis_H37Rv.RAST.CDS.3915 or Mycobacterium_tuberculosis_H37Rv.RAST.CDS.3916 or Mycobacterium_tuberculosis_H37Rv.RAST.CDS.3360 or Mycobacterium_tuberculosis_H37Rv.RAST.CDS.3914 or Mycobacterium_tuberculosis_H37Rv.RAST.CDS.174 or Mycobacterium_tuberculosis_H37Rv.RAST.CDS.2119 or Mycobacterium_tuberculosis_H37Rv.RAST.CDS.2120 | -
3-Methylbutanoyl-CoA:(acceptor) 2,3-oxidoreductase | Flavin adenine dinucleotide oxidized + Isovaleryl-CoA <-> 3-methylbut-2-enoyl-CoA(4-) + Flavin adenine dinucleotide reduced | cytoplasm | 1.3.8.4 | Mycobacterium_tuberculosis_H37Rv.RAST.CDS.1067 or Mycobacterium_tuberculosis_H37Rv.RAST.CDS.2754 or Mycobacterium_tuberculosis_H37Rv.RAST.CDS.1480 or Mycobacterium_tuberculosis_H37Rv.RAST.CDS.3606 | -
Methylcrotonyl-CoA carboxylase | 3-methylbut-2-enoyl-CoA(4-) + ATP + Bicarbonate <-> trans-3-methylglutaconyl-CoA(5-) + ADP + proton + hydrogenphosphate | cytoplasm | 6.4.1.4 | Mycobacterium_tuberculosis_H37Rv.RAST.CDS.1065 or Mycobacterium_tuberculosis_H37Rv.RAST.CDS.2755 or ((Mycobacterium_tuberculosis_H37Rv.RAST.CDS.2756 or Mycobacterium_tuberculosis_H37Rv.RAST.CDS.1066 or Mycobacterium_tuberculosis_H37Rv.RAST.CDS.3612) and unknown gene) | -
(S)-3-Hydroxy-3-methylglutaryl-CoA hydro-lyase | Hydroxymethylglutaryl-CoA <-> trans-3-methylglutaconyl-CoA(5-) + Water | cytoplasm | 4.2.1.18 | Mycobacterium_tuberculosis_H37Rv.RAST.CDS.1063 | -
acyl-CoA dehydrogenase (Isobutiryl-CoA) | 2 isobutyryl-CoA(4-) + O2 -> 2 2-Methylprop-2-enoyl-CoA + 2 Water | cytoplasm | 1.3.8.1 | Mycobacterium_tuberculosis_H37Rv.RAST.CDS.2119 or Mycobacterium_tuberculosis_H37Rv.RAST.CDS.2120 or Mycobacterium_tuberculosis_H37Rv.RAST.CDS.3916 or Mycobacterium_tuberculosis_H37Rv.RAST.CDS.3360 or Mycobacterium_tuberculosis_H37Rv.RAST.CDS.3914 or Mycobacterium_tuberculosis_H37Rv.RAST.CDS.174 | -
2-Methylpropanoyl-coa[c]:(acceptor) 2,3-oxidoreductase | Flavin adenine dinucleotide oxidized + isobutyryl-CoA(4-) <-> 2-Methylprop-2-enoyl-CoA + Flavin adenine dinucleotide reduced | cytoplasm | 1.3.8.1, 1.3.8.7, 1.3.99.12 | Mycobacterium_tuberculosis_H37Rv.RAST.CDS.3449 | -
dihydroxy-acid dehydratase (2,3-dihydroxy-3-methylbutanoate) | (R)-2,3-Dihydroxy-3-methylbutanoate -> 3-methyl-2-oxobutanoate + Water | cytoplasm | 4.2.1.9 | Mycobacterium_tuberculosis_H37Rv.RAST.CDS.212 | -
Dihydroxy-acid dehydratase (2,3-dihydroxy-3-methylpentanoate) | (R)-2,3-Dihydroxy-3-methylpentanoate -> 3-methyl-2-oxopentanoate + Water | cytoplasm | 4.2.1.9 | Mycobacterium_tuberculosis_H37Rv.RAST.CDS.212 | -
3-isopropylmalate dehydrogenase (EC 1.1.1.85) | 3-Carboxy-2-hydroxy-4-methylpentanoate + Nicotinamide adenine dinucleotide <-> 3-Carboxy-4-methyl-2-oxopentanoate + proton + Nicotinamide adenine dinucleotide - reduced | cytoplasm | 1.1.1.85 | Mycobacterium_tuberculosis_H37Rv.RAST.CDS.3286 | -
3-isopropylmalate dehydratase | 3-Carboxy-2-hydroxy-4-methylpentanoate <-> 2-Isopropylmaleate + Water | cytoplasm | 4.2.1.33 | Mycobacterium_tuberculosis_H37Rv.RAST.CDS.3279 or Mycobacterium_tuberculosis_H37Rv.RAST.CDS.3280 or (Mycobacterium_tuberculosis_H37Rv.RAST.CDS.3280 and Mycobacterium_tuberculosis_H37Rv.RAST.CDS.3279) | -
2-isopropylmalate hydratase | 2-Isopropylmaleate + Water <-> 3-Carboxy-3-hydroxy-4-methylpentanoate | cytoplasm | 4.2.1.33 | Mycobacterium_tuberculosis_H37Rv.RAST.CDS.3279 or Mycobacterium_tuberculosis_H37Rv.RAST.CDS.3280 or (Mycobacterium_tuberculosis_H37Rv.RAST.CDS.3279 and Mycobacterium_tuberculosis_H37Rv.RAST.CDS.3280) | -
ketol-acid reductoisomerase (2,3-dihydroxy-3-methylbutanoate) | (R)-2,3-Dihydroxy-3-methylbutanoate + Nicotinamide adenine dinucleotide phosphate <-> (S)-2-Acetolactate + proton + Nicotinamide adenine dinucleotide phosphate - reduced | cytoplasm | 1.1.1.86 | Mycobacterium_tuberculosis_H37Rv.RAST.CDS.3294 | -
(S)-2-Acetolactate isomerase | (S)-2-Acetolactate <-> 2-Oxo-3-hydroxyisovalerate | cytoplasm | 5.4.99.3, 1.1.1.86 | Mycobacterium_tuberculosis_H37Rv.RAST.CDS.3294 | -
ketol-acid reductoisomerase (2,3-dihydroxy-3-methylbutanoate) | (R)-2,3-Dihydroxy-3-methylbutanoate + Nicotinamide adenine dinucleotide phosphate <-> 2-Oxo-3-hydroxyisovalerate + proton + Nicotinamide adenine dinucleotide phosphate - reduced | cytoplasm | 1.1.1.86 | Mycobacterium_tuberculosis_H37Rv.RAST.CDS.3294 | -
2-Methylacetyl-CoA thiolase | 2-methylacetoacetyl-CoA(4-) + Coenzyme A -> Acetyl-CoA + Propanoyl-CoA | cytoplasm | 2.3.1.16 | Mycobacterium_tuberculosis_H37Rv.RAST.CDS.938 or Mycobacterium_tuberculosis_H37Rv.RAST.CDS.1250 or Mycobacterium_tuberculosis_H37Rv.RAST.CDS.3908 or Mycobacterium_tuberculosis_H37Rv.RAST.CDS.1457 or Mycobacterium_tuberculosis_H37Rv.RAST.CDS.3062 or Mycobacterium_tuberculosis_H37Rv.RAST.CDS.1179 or Mycobacterium_tuberculosis_H37Rv.RAST.CDS.999 or Mycobacterium_tuberculosis_H37Rv.RAST.CDS.271 | -
methylmalonate-semialdehyde dehydrogenase (malonic semialdehyde) | Coenzyme A + 3-oxopropanoate + Nicotinamide adenine dinucleotide -> Acetyl-CoA + Carbon dioxide + Nicotinamide adenine dinucleotide - reduced | cytoplasm | 1.2.1.27 | Mycobacterium_tuberculosis_H37Rv.RAST.CDS.822 | -
3-oxoacid CoA-transferase (Succinyl-CoA: acetoacetate) | Acetoacetate + Succinyl-CoA -> Acetoacetyl-CoA + Succinate | cytoplasm | 2.8.3.5 | Mycobacterium_tuberculosis_H37Rv.RAST.CDS.2757 or Mycobacterium_tuberculosis_H37Rv.RAST.CDS.2758 | -

Genes: Mycobacterium_tuberculosis_H37Rv.RAST.CDS.3294, Mycobacterium_tuberculosis_H37Rv.RAST.CDS.2749, Mycobacterium_tuberculosis_H37Rv.RAST.CDS.2429, Mycobacterium_tuberculosis_H37Rv.RAST.CDS.3449, Mycobacterium_tuberculosis_H37Rv.RAST.CDS.1176, Mycobacterium_tuberculosis_H37Rv.RAST.CDS.2751, Mycobacterium_tuberculosis_H37Rv.RAST.CDS.2750, Mycobacterium_tuberculosis_H37Rv.RAST.CDS.4072, Mycobacterium_tuberculosis_H37Rv.RAST.CDS.3296, Mycobacterium_tuberculosis_H37Rv.RAST.CDS.3295, Mycobacterium_tuberculosis_H37Rv.RAST.CDS.932, Mycobacterium_tuberculosis_H37Rv.RAST.CDS.2461, Mycobacterium_tuberculosis_H37Rv.RAST.CDS.3851, Mycobacterium_tuberculosis_H37Rv.RAST.CDS.241, Mycobacterium_tuberculosis_H37Rv.RAST.CDS.300, Mycobacterium_tuberculosis_H37Rv.RAST.CDS.3061, Mycobacterium_tuberculosis_H37Rv.RAST.CDS.3606, Mycobacterium_tuberculosis_H37Rv.RAST.CDS.953, Mycobacterium_tuberculosis_H37Rv.RAST.CDS.2986, Mycobacterium_tuberculosis_H37Rv.RAST.CDS.149, Mycobacterium_tuberculosis_H37Rv.RAST.CDS.1064, Mycobacterium_tuberculosis_H37Rv.RAST.CDS.3448, Mycobacterium_tuberculosis_H37Rv.RAST.CDS.1836, Mycobacterium_tuberculosis_H37Rv.RAST.CDS.821, Mycobacterium_tuberculosis_H37Rv.RAST.CDS.3915, Mycobacterium_tuberculosis_H37Rv.RAST.CDS.3916, Mycobacterium_tuberculosis_H37Rv.RAST.CDS.3360, Mycobacterium_tuberculosis_H37Rv.RAST.CDS.3914, Mycobacterium_tuberculosis_H37Rv.RAST.CDS.174, Mycobacterium_tuberculosis_H37Rv.RAST.CDS.2119, Mycobacterium_tuberculosis_H37Rv.RAST.CDS.2120, Mycobacterium_tuberculosis_H37Rv.RAST.CDS.1067, Mycobacterium_tuberculosis_H37Rv.RAST.CDS.2754, Mycobacterium_tuberculosis_H37Rv.RAST.CDS.1480, Mycobacterium_tuberculosis_H37Rv.RAST.CDS.212, Mycobacterium_tuberculosis_H37Rv.RAST.CDS.812, Mycobacterium_tuberculosis_H37Rv.RAST.CDS.820, Mycobacterium_tuberculosis_H37Rv.RAST.CDS.840, Mycobacterium_tuberculosis_H37Rv.RAST.CDS.507, Mycobacterium_tuberculosis_H37Rv.RAST.CDS.939, Mycobacterium_tuberculosis_H37Rv.RAST.CDS.1260, Mycobacterium_tuberculosis_H37Rv.RAST.CDS.2424, Mycobacterium_tuberculosis_H37Rv.RAST.CDS.3286, Mycobacterium_tuberculosis_H37Rv.RAST.CDS.3279, Mycobacterium_tuberculosis_H37Rv.RAST.CDS.3280, Mycobacterium_tuberculosis_H37Rv.RAST.CDS.938, Mycobacterium_tuberculosis_H37Rv.RAST.CDS.1250, Mycobacterium_tuberculosis_H37Rv.RAST.CDS.3908, Mycobacterium_tuberculosis_H37Rv.RAST.CDS.1457, Mycobacterium_tuberculosis_H37Rv.RAST.CDS.3062, Mycobacterium_tuberculosis_H37Rv.RAST.CDS.1179, Mycobacterium_tuberculosis_H37Rv.RAST.CDS.999, Mycobacterium_tuberculosis_H37Rv.RAST.CDS.271, Mycobacterium_tuberculosis_H37Rv.RAST.CDS.1065, Mycobacterium_tuberculosis_H37Rv.RAST.CDS.2755, Mycobacterium_tuberculosis_H37Rv.RAST.CDS.2756, Mycobacterium_tuberculosis_H37Rv.RAST.CDS.1066, Mycobacterium_tuberculosis_H37Rv.RAST.CDS.3612, Mycobacterium_tuberculosis_H37Rv.RAST.CDS.1063, Mycobacterium_tuberculosis_H37Rv.RAST.CDS.822, Mycobacterium_tuberculosis_H37Rv.RAST.CDS.2757, Mycobacterium_tuberculosis_H37Rv.RAST.CDS.2758, Mycobacterium_tuberculosis_H37Rv.RAST.CDS.3917